Biotin metabolism in Pseudomonas aeruginosa PAO1
Subsystem of Pseudomonas aeruginosa PAO1 (ModelSEED/ProjectNotebooks), a genome-scale metabolic model of Pseudomonas aeruginosa PAO1. It holds 4 reactions and 5 genes.
The model file names no subsystems; reactions are grouped by the subsystem or pathway that their identifiers have in BiGG, VMH, KEGG or MetaCyc, so a group may be only a fragment of its pathway.

1. 6-Carboxyhexanoyl-CoA:L-alanine C-carboxyhexanoyltransferase (rxn02297), EC 2.3.1.47
   Pimeloyl-CoA + H+ + L-Alanine -> CoA + CO2 + 8-Amino-7-oxononanoate  (cytosol)
   Genes: peg_502

2. S-Adenosyl-L-methionine:8-amino-7-oxononanoate aminotransferase (rxn02312), EC 2.6.1.62
   8-Amino-7-oxononanoate + S-Adenosyl-L-methionine <-> 7-8-Diaminononanoate + S-Adenosyl-4-methylthio-2-oxobutanoate  (cytosol)
   Genes: peg_222 or peg_421

3. 7,8-Diaminononanoate:carbon-dioxide cyclo-ligase (rxn02277), EC 6.3.3.3
   ATP + 7-8-Diaminononanoate + CO2 -> ADP + 3 H+ + Dethiobiotin + Phosphate  (cytosol)
   Genes: peg_505

4. Biotin:CoA ligase (AMP-forming) (rxn00792), EC 6.2.1.11, 6.3.4.10, 6.3.4.11
   Biotinyl-5-AMP + PPi -> ATP + BIOT + H+  (cytosol)
   Genes: peg_4280

Genes: peg_222, peg_421, peg_502, peg_505, peg_4280